One subsystem of YL27 (AGStecher/OMM12-Resource), a genome-scale metabolic model of an organism or community that the file does not name: 7 reactions and 3 genes.

1. glycerol-3-phosphate dehydrogenase (menaquinone 7), EC 1.1.5.3
   Glycerol-3-phosphate + Menaquinone 7 -> Glycerone-phosphate + mql7  (cytosol)
   Genes: QQR07914_1 and QQR07915_1 and QQR07916_1

2. sn-glycerol 3-phosphate:ubiquinone-8 oxidoreductase, EC 1.1.5.3
   Glycerol-3-phosphate + Ubiquinone-8 -> Glycerone-phosphate + Ubiquinol-8  (cytosol)
   Genes: QQR07914_1 and QQR07915_1 and QQR07916_1

3. glycerol-3-phosphate dehydrogenase (menaquinone-8), EC 1.1.5.3
   Glycerol-3-phosphate + Menaquinone 8 -> Glycerone-phosphate + Menaquinol 8  (cytosol)
   Genes: QQR07914_1 and QQR07915_1 and QQR07916_1

4. anaerobic glycerol-3-phosphate dehydrogenase, EC 1.1.5.3
   Glycerol-3-phosphate + 2-Demethylmenaquinone 8 -> Glycerone-phosphate + 2-Demethylmenaquinol 8  (cytosol)
   Genes: QQR07914_1 and QQR07915_1 and QQR07916_1

5. glycerol-3-phosphate dehydrogenase (methylmenaquinone 7), EC 1.1.5.3
   Glycerol-3-phosphate + methylmenaquinone 7 -> Glycerone-phosphate + methymenaquinol 7  (cytosol)
   Genes: QQR07914_1 and QQR07915_1 and QQR07916_1

6. sn-glycerol 3-phosphate:ubiquinone oxidoreductase, EC 1.1.5.3
   Glycerol-3-phosphate + Q -> Glycerone-phosphate + QH2  (cytosol)
   Genes: QQR07914_1 and QQR07915_1 and QQR07916_1

7. sn-glycerol 3-phosphate:quinone oxidoreductase, EC 1.1.5.3
   Glycerol-3-phosphate + Chinone -> Glycerone-phosphate + Quinol  (cytosol)
   Genes: QQR07914_1 and QQR07915_1 and QQR07916_1

Genes: QQR07914_1, QQR07915_1, QQR07916_1

Subsystem: glycerol-3-phosphate to hydrogen peroxide electron transport